De Novo Triacylglycerol Biosynthesis TG(i-22:0/14:0/a-15:0) (SMP0107821, PW108862)

Organism: Rattus norvegicus
Category: Metabolic

Summary
A triglyceride (TG, triacylglycerol, TAG, or triacylglyceride) is an ester derived from glycerol and three fatty acids. Triglycerides are the main constituents of body fat in humans and other animals, as well as vegetable fat. They are also present in the blood to enable the bidirectional transference of adipose fat and blood glucose from the liver, and are a major component of human skin oils (Wikipedia). De novo biosynthesis of triglycerides is also known as the phosphatidic acid pathway, and it is mainly associated with the liver and adipose tissue. All membrane-localized enzymes are coloured dark green in the image. First, dihydroxyacetone phosphate (or glycerone phosphate) from glycolysis is used by the cytosolic enzyme glycerol-3-phosphate dehydrogenase [NAD(+)] to synthesize sn-glycerol 3-phosphate. Second, the mitochondrial outer membrane enzyme glycerol-3-phosphate acyltransferase esterifies an acyl-group to the sn-1 position of sn-glycerol 3-phosphate to form 1-acyl-sn-glycerol 3-phosphate (lysophosphatidic acid or LPA). The next three steps are localized to the endoplasmic reticulum membrane. The enzyme 1-acyl-sn-glycerol-3-phosphate acyltransferase converts LPA into phosphatidic acid (1,2-diacyl-sn-glycerol 3-phosphate) by esterifying an acyl-group to the sn-2 position of the glycerol backbone. Next, magnesium-dependent phosphatidate phosphatase catalyzes the conversion of phosphatidic acid into diacylglycerol. Last, the enzyme diacylglycerol O-acyltransferase synthesizes triacylglycerol from diacylglycerol and a fatty acyl-CoA.

Reactions and transport
1. NADH + Dihydroxyacetone phosphate + Hydrogen Ion => NAD + Glycerol 3-phosphate; enzyme: Glycerol-3-phosphate dehydrogenase [NAD(+)], cytoplasmic (Gpd1l)
2. Isodocosanoyl-CoA + Glycerol 3-phosphate => Coenzyme A + LPA(i-22:0/0:0); enzyme: Glycerol-3-phosphate acyltransferase 2, mitochondrial (Gpat2)
3. Transport: LPA(i-22:0/0:0) [Mitochondrial Outer Membrane] => LPA(i-22:0/0:0) [Endoplasmic Reticulum Membrane]
4. LPA(i-22:0/0:0) + Tetradecanoyl-CoA => Coenzyme A + PA(i-22:0/14:0); enzyme: 1-acylglycerol-3-phosphate O-acyltransferase 1
5. PA(i-22:0/14:0) + Water => DG(i-22:0/14:0/0:0) + Phosphate; enzyme: Lipin 2
6. DG(i-22:0/14:0/0:0) + Anteisopentadecanoyl-CoA => Coenzyme A + TG(i-22:0/14:0/a-15:0); enzyme: Diacylglycerol O-acyltransferase (Dgat1)

Linked pathways
Glycolysis via Dihydroxyacetone phosphate

Proteins
Glycerol-3-phosphate dehydrogenase [NAD(+)] (Gpd1l, D3ZAP9); Glycerol-3-phosphate acyltransferase 2, mitochondrial (Gpat2, D3ZI76); 1-acylglycerol-3-phosphate O-acyltransferase 1; Lipin 2; Diacylglycerol O-acyltransferase 1 (Dgat1, Q9ERM3)

Metabolites
Anteisopentadecanoyl-CoA; Coenzyme A; DG(i-22:0/14:0/0:0); Dihydroxyacetone phosphate; Glycerol 3-phosphate; Hydrogen Ion; Isodocosanoyl-CoA; LPA(i-22:0/0:0); NAD; NADH; PA(i-22:0/14:0); Phosphate; TG(i-22:0/14:0/a-15:0); Tetradecanoyl-CoA; Water